A KEGG organism pathway
Organism: Corynebacterium pseudotuberculosis 267 (Prokaryotes > Bacteria > Actinomycetota > Corynebacterium)
Projected from a reference pathway through KEGG orthologs, so not all of it need apply to this organism.

Reaction sequence 1
(1) beta-D-Glucose 6-phosphate <=> D-Glucono-1,5-lactone 6-phosphate. beta-D-Glucose 6-phosphate + NADP+ <=> D-Glucono-1,5-lactone 6-phosphate + NADPH + H+ (R02736, EC 1.1.1.363, 1.1.1.49). Catalysed by glucose-6-phosphate 1-dehydrogenase: zwf (Cp267_1151). Alternatively: beta-D-Glucose 6-phosphate + NAD+ <=> D-Glucono-1,5-lactone 6-phosphate + NADH + H+ (R10907, EC 1.1.1.363). Catalysed by glucose-6-phosphate 1-dehydrogenase: zwf.
(2) D-Glucono-1,5-lactone 6-phosphate <=> 6-Phospho-D-gluconate. D-Glucono-1,5-lactone 6-phosphate + H2O <=> 6-Phospho-D-gluconate (R02035, EC 3.1.1.31). Catalysed by 6-phosphogluconolactonase: pgl (Cp267_1153).
(3) 6-Phospho-D-gluconate <=> D-Ribulose 5-phosphate. 6-Phospho-D-gluconate + NADP+ <=> D-Ribulose 5-phosphate + CO2 + NADPH + H+ (R01528, EC 1.1.1.44). Catalysed by 6-phosphogluconate dehydrogenase: gnd (Cp267_1053). Alternatively: 6-Phospho-D-gluconate + NAD+ <=> D-Ribulose 5-phosphate + CO2 + NADH + H+ (R10221, EC 1.1.1.343). Catalysed by 6-phosphogluconate dehydrogenase: gnd.
(4) D-Ribulose 5-phosphate <=> D-Xylulose 5-phosphate (R01529, EC 5.1.3.1). Catalysed by ribulose-phosphate 3-epimerase: rpe (Cp267_1168).
(5) From the product of step 3: D-Ribulose 5-phosphate <=> D-Ribose 5-phosphate. D-Ribose 5-phosphate <=> D-Ribulose 5-phosphate (R01056, EC 5.3.1.6). Catalysed by ribose 5-phosphate isomerase B: rpiB (Cp267_1670).
(6) D-Ribose 5-phosphate + D-Xylulose 5-phosphate <=> Sedoheptulose 7-phosphate + D-Glyceraldehyde 3-phosphate. Sedoheptulose 7-phosphate + D-Glyceraldehyde 3-phosphate <=> D-Ribose 5-phosphate + D-Xylulose 5-phosphate (R01641, EC 2.2.1.1). Catalysed by transketolase: tkt (Cp267_1149).
(7) Sedoheptulose 7-phosphate + D-Glyceraldehyde 3-phosphate <=> D-Erythrose 4-phosphate + D-Fructose 6-phosphate (R08575, EC 2.2.1.2). Catalysed by transaldolase: tal (Cp267_1150).
(8) D-Erythrose 4-phosphate + D-Xylulose 5-phosphate <=> D-Fructose 6-phosphate + D-Glyceraldehyde 3-phosphate. D-Fructose 6-phosphate + D-Glyceraldehyde 3-phosphate <=> D-Erythrose 4-phosphate + D-Xylulose 5-phosphate (R01067, EC 2.2.1.1). Catalysed by transketolase: tkt.
(9) D-Fructose 6-phosphate <=> alpha-D-Glucose 6-phosphate. alpha-D-Glucose 6-phosphate <=> D-Fructose 6-phosphate (R13199, EC 5.3.1.9). Catalysed by glucose-6-phosphate isomerase: pgi (Cp267_0668).
(10) alpha-D-Glucose 6-phosphate <=> beta-D-Glucose 6-phosphate (R02739, EC 5.1.3.15, 5.3.1.9). Catalysed by glucose-6-phosphate 1-epimerase: Cp267_2150; glucose-6-phosphate isomerase: pgi.

Reaction sequence 2
(1) Acetyl-CoA <=> Acetyl phosphate. Acetyl-CoA + Orthophosphate <=> CoA + Acetyl phosphate (R00230, EC 2.3.1.8). Catalysed by phosphate acetyltransferase: eutD (Cp267_1904).
(2) Acetyl phosphate <=> Acetate. ATP + Acetate <=> ADP + Acetyl phosphate (R00315, EC 2.7.2.1). Catalysed by acetate kinase: ackA (Cp267_1903).

Reaction sequence 3
(1) Phosphoenolpyruvate + CO2 <=> Oxaloacetate. Orthophosphate + Oxaloacetate <=> H2O + Phosphoenolpyruvate + CO2 (R00345, EC 4.1.1.31). Catalysed by phosphoenolpyruvate carboxylase: ppc (Cp267_1155).
(2) Oxaloacetate <=> (S)-Malate. (S)-Malate + NAD+ <=> Oxaloacetate + NADH + H+ (R00342, EC 1.1.1.37). Catalysed by malate dehydrogenase: mdh (Cp267_1658).

Reaction sequence 4 (genes listed for only part of it)
(1) CO2 + D-Ribulose 1,5-bisphosphate <=> 3-Phospho-D-glycerate. Reaction R00024. No gene is listed for this step.
(2) 3-Phospho-D-glycerate <=> 3-Phospho-D-glyceroyl phosphate. ATP + 3-Phospho-D-glycerate <=> ADP + 3-Phospho-D-glyceroyl phosphate (R01512, EC 2.7.2.3). Catalysed by phosphoglycerate kinase: pgk (Cp267_1157).
(3) 3-Phospho-D-glyceroyl phosphate <=> D-Glyceraldehyde 3-phosphate. D-Glyceraldehyde 3-phosphate + Orthophosphate + NAD+ <=> 3-Phospho-D-glyceroyl phosphate + NADH + H+ (R01061, EC 1.2.1.12). Catalysed by glyceraldehyde 3-phosphate dehydrogenase (phosphorylating): gapA (Cp267_0725), gap (Cp267_1158).
(4) D-Glyceraldehyde 3-phosphate <=> Glycerone phosphate (R01015, EC 5.3.1.1). Catalysed by triosephosphate isomerase (TIM): tpiA (Cp267_1156).
(5) D-Glyceraldehyde 3-phosphate + Glycerone phosphate <=> D-Fructose 1,6-bisphosphate. D-Fructose 1,6-bisphosphate <=> Glycerone phosphate + D-Glyceraldehyde 3-phosphate (R01068, EC 4.1.2.13). Catalysed by fructose-bisphosphate aldolase, class II: fbaA (Cp267_1932).
(6) D-Fructose 1,6-bisphosphate <=> D-Fructose 6-phosphate. D-Fructose 1,6-bisphosphate + H2O <=> D-Fructose 6-phosphate + Orthophosphate (R00762, EC 3.1.3.11). Catalysed by fructose-1,6-bisphosphatase II: glpX (Cp267_0772).
(7) D-Fructose 6-phosphate + D-Glyceraldehyde 3-phosphate <=> D-Erythrose 4-phosphate + D-Xylulose 5-phosphate. Reaction R01067 (tkt), as in step 8 of reaction sequence 1.
(8) D-Erythrose 4-phosphate + Glycerone phosphate <=> Sedoheptulose 1,7-bisphosphate. Sedoheptulose 1,7-bisphosphate <=> Glycerone phosphate + D-Erythrose 4-phosphate (R01829, EC 4.1.2.13). Catalysed by fructose-bisphosphate aldolase, class II: fbaA.
(9) From the product of step 7: D-Erythrose 4-phosphate + D-Fructose 6-phosphate <=> Sedoheptulose 7-phosphate + D-Glyceraldehyde 3-phosphate. Reaction R08575 (tal), as in step 7 of reaction sequence 1.
(10) From the product of step 8: Sedoheptulose 1,7-bisphosphate <=> Sedoheptulose 7-phosphate. Reaction R01845. No gene is listed for this step.
(11) Sedoheptulose 7-phosphate + D-Glyceraldehyde 3-phosphate <=> D-Ribose 5-phosphate + D-Xylulose 5-phosphate. Reaction R01641 (tkt), as in step 6 of reaction sequence 1.
(12) D-Ribose 5-phosphate <=> D-Ribulose 5-phosphate. Reaction R01056 (rpiB), as in step 5 of reaction sequence 1.
(13) From the product of step 11: D-Xylulose 5-phosphate <=> D-Ribulose 5-phosphate. Reaction R01529 (rpe), as in step 4 of reaction sequence 1.
(14) D-Ribulose 5-phosphate <=> D-Ribulose 1,5-bisphosphate. Reaction R01523. No gene is listed for this step.

Reaction sequence 5 (genes listed for only part of it)
(1) Acetyl-CoA <=> Pyruvate. Reaction R01196 or R10866. No gene is listed for this step.
(2) Pyruvate <=> Phosphoenolpyruvate. Reaction R00199 or R00206. No gene is listed for this step.
(3) Phosphoenolpyruvate <=> Oxaloacetate. Reaction R00345 (ppc), as in step 1 of reaction sequence 3.
  Alternative to steps 2-3: Pyruvate <=> Oxaloacetate. ATP + Pyruvate + HCO3- <=> ADP + Orthophosphate + Oxaloacetate (R00344, EC 6.4.1.1). Catalysed by pyruvate carboxylase: pyc (Cp267_0494).
(4) Oxaloacetate <=> (S)-Malate. Reaction R00342 (mdh), as in step 2 of reaction sequence 3.
(5) (S)-Malate <=> Fumarate. (S)-Malate <=> Fumarate + H2O (R01082, EC 4.2.1.2). Catalysed by fumarate hydratase, class II: fumC (Cp267_0771).
(6) Fumarate <=> Succinate. Quinone + Succinate <=> Hydroquinone + Fumarate (R02164, EC 1.3.5.1). Catalysed by succinate dehydrogenase flavoprotein subunit: sdhA (Cp267_0257); succinate dehydrogenase iron-sulfur subunit: sdhB (Cp267_0258); succinate dehydrogenase cytochrome b subunit: sdhC (Cp267_0256).
(7) Succinate <=> Succinyl-CoA. Reaction R00405. No gene is listed for this step.
(8) Succinyl-CoA <=> 2-Oxoglutarate. Reaction R01197. No gene is listed for this step.
(9) 2-Oxoglutarate <=> Isocitrate. Isocitrate + NADP+ <=> 2-Oxoglutarate + CO2 + NADPH + H+ (R00267, EC 1.1.1.42). Catalysed by isocitrate dehydrogenase: icd (Cp267_0477).
(10) Isocitrate <=> cis-Aconitate. Isocitrate <=> cis-Aconitate + H2O (R01900, EC 4.2.1.3). Catalysed by aconitate hydratase A / 2-methylisocitrate dehydratase: acnA (Cp267_1127).
(11) cis-Aconitate <=> Citrate. Citrate <=> cis-Aconitate + H2O (R01325, EC 4.2.1.3). Catalysed by aconitate hydratase A / 2-methylisocitrate dehydratase: acnA.
(12) Citrate <=> (3S)-Citryl-CoA. Reaction R01322. No gene is listed for this step.
(13) (3S)-Citryl-CoA <=> Oxaloacetate + Acetyl-CoA. Reaction R00354. No gene is listed for this step.

Reaction sequence 6 (genes listed for only part of it)
(1) Oxaloacetate + Propanoyl-CoA <=> 2-Methylcitrate. Reaction R00931. No gene is listed for this step.
(2) 2-Methylcitrate <=> 2-Methyl-trans-aconitate. Reaction R11263. No gene is listed for this step.
(3) 2-Methyl-trans-aconitate <=> (Z)-But-2-ene-1,2,3-tricarboxylate. Reaction R11264. No gene is listed for this step.
(4) (Z)-But-2-ene-1,2,3-tricarboxylate <=> (2S,3R)-3-Hydroxybutane-1,2,3-tricarboxylate. (2S,3R)-3-Hydroxybutane-1,2,3-tricarboxylate <=> (Z)-But-2-ene-1,2,3-tricarboxylate + H2O (R04425, EC 4.2.1.99). Catalysed by aconitate hydratase A / 2-methylisocitrate dehydratase: acnA.
(5) (2S,3R)-3-Hydroxybutane-1,2,3-tricarboxylate <=> Succinate. Reaction R00409. No gene is listed for this step.
(6) Succinate <=> Fumarate. Reaction R02164 (sdhA, sdhB, sdhC), as in step 6 of reaction sequence 5.
(7) Fumarate <=> (S)-Malate. Reaction R01082 (fumC), as in step 5 of reaction sequence 5.
(8) (S)-Malate <=> Oxaloacetate. Reaction R00342 (mdh), as in step 2 of reaction sequence 3. Alternatively: (S)-Malate + Quinone <=> Oxaloacetate + Hydroquinone (R00361, EC 1.1.5.4). Catalysed by malate dehydrogenase (quinone): mqo (Cp267_1349).

Further reactions
  Acetyl-CoA <=> Malonyl-CoA. ATP + Acetyl-CoA + HCO3- <=> ADP + Orthophosphate + Malonyl-CoA (R00742, EC 6.4.1.2). Catalysed by acetyl-CoA/propionyl-CoA/long-chain acyl-CoA carboxylase, biotin carboxylase, biotin carboxyl carrier protein: accBC (Cp267_0497).
  Propenoyl-CoA <=> Propanoyl-CoA. Propanoyl-CoA + NADP+ <=> Propenoyl-CoA + NADPH + H+ (R00919, EC 1.3.1.-). Catalysed by acrylyl-CoA reductase (NADPH): mas (Cp267_1699).
  Propanoyl-CoA <=> (S)-Methylmalonyl-CoA. ATP + Propanoyl-CoA + HCO3- <=> ADP + Orthophosphate + (S)-Methylmalonyl-CoA (R01859, EC 6.4.1.3). Catalysed by acetyl-CoA/propionyl-CoA/long-chain acyl-CoA carboxylase, biotin carboxylase, biotin carboxyl carrier protein: accBC; propionyl-CoA/long-chain acyl-CoA carboxylase carboxyl transferase subunit: pccB1 (Cp267_0507), pccB2 (Cp267_0508); acyl-CoA carboxylase epsilon subunit: Cp267_0506.
  (S)-Methylmalonyl-CoA <=> (R)-Methylmalonyl-CoA. (R)-Methylmalonyl-CoA <=> (S)-Methylmalonyl-CoA (R02765, EC 5.1.99.1). Catalysed by methylmalonyl-CoA/ethylmalonyl-CoA epimerase: Cp267_0889.
  (R)-Methylmalonyl-CoA <=> Succinyl-CoA (R00833, EC 5.4.99.2). Catalysed by methylmalonyl-CoA mutase: sbm (Cp267_1116), mutA (Cp267_1117).
  (2S)-Ethylmalonyl-CoA <=> (2R)-Ethylmalonyl-CoA (R09979, EC 5.1.99.1). Catalysed by methylmalonyl-CoA/ethylmalonyl-CoA epimerase: Cp267_0889.
  Oxaloacetate + Acetyl-CoA <=> Citrate. Citrate + CoA <=> Acetyl-CoA + H2O + Oxaloacetate (R00351, EC 2.3.3.1). Catalysed by citrate synthase: gltA (Cp267_0632).
  Isocitrate <=> Oxalosuccinate. Isocitrate + NADP+ <=> Oxalosuccinate + NADPH + H+ (R01899, EC 1.1.1.42). Catalysed by isocitrate dehydrogenase: icd.
  Oxalosuccinate <=> 2-Oxoglutarate. Oxalosuccinate <=> 2-Oxoglutarate + CO2 (R00268, EC 1.1.1.42). Catalysed by isocitrate dehydrogenase: icd.
  2-Oxoglutarate <=> L-Glutamate. L-Glutamate + NADP+ + H2O <=> 2-Oxoglutarate + Ammonia + NADPH + H+ (R00248, EC 1.4.1.4). Catalysed by glutamate dehydrogenase (NADP+): gdh (Cp267_1397).
  5-Oxopentanoate <=> Glutarate. 5-Oxopentanoate + NAD+ + H2O <=> Glutarate + NADH + H+ (R02401, EC 1.2.1.20). Catalysed by succinate-semialdehyde dehydrogenase / glutarate-semialdehyde dehydrogenase: gabD (Cp267_0669), Cp267_2006.
  Glycine <=> L-Serine. 5,10-Methylenetetrahydrofolate + Glycine + H2O <=> Tetrahydrofolate + L-Serine (R00945, EC 2.1.2.1). Catalysed by glycine hydroxymethyltransferase: glyA (Cp267_0762).
  D-Glycerate <=> 2-Phospho-D-glycerate. D-Glycerate + ATP <=> 2-Phospho-D-glycerate + ADP (R08572, EC 2.7.1.165). Catalysed by glycerate 2-kinase: glxK (Cp267_1398).
  2-Phospho-D-glycerate <=> Phosphoenolpyruvate. 2-Phospho-D-glycerate <=> Phosphoenolpyruvate + H2O (R00658, EC 4.2.1.11). Catalysed by enolase 1/2/3: eno (Cp267_0747).
  Formate + Tetrahydrofolate <=> 10-Formyltetrahydrofolate. Tetrahydrofolate + Formate + ATP <=> ADP + Orthophosphate + 10-Formyltetrahydrofolate (R00943, EC 6.3.4.3). Catalysed by formate--tetrahydrofolate ligase: fhs (Cp267_1090).
  10-Formyltetrahydrofolate <=> 5,10-Methenyltetrahydrofolate. 5,10-Methenyltetrahydrofolate + H2O <=> 10-Formyltetrahydrofolate + H+ (R01655, EC 3.5.4.9). Catalysed by methylenetetrahydrofolate dehydrogenase (NADP+) / methenyltetrahydrofolate cyclohydrolase: folD (Cp267_0466).
  5,10-Methenyltetrahydrofolate <=> 5,10-Methylenetetrahydrofolate. 5,10-Methylenetetrahydrofolate + NADP+ <=> 5,10-Methenyltetrahydrofolate + NADPH (R01220, EC 1.5.1.5). Catalysed by methylenetetrahydrofolate dehydrogenase (NADP+) / methenyltetrahydrofolate cyclohydrolase: folD.
  5,10-Methylenetetrahydrofolate <=> 5-Methyltetrahydrofolate. 5-Methyltetrahydrofolate + NAD+ <=> 5,10-Methylenetetrahydrofolate + NADH + H+ (R07168, EC 1.5.1.54). Catalysed by methylenetetrahydrofolate reductase (NADH): metF (Cp267_1465).
  (2R)-3-Sulfolactate <=> 3-Sulfopyruvate. (2R)-3-Sulfolactate + NAD+ <=> 3-Sulfopyruvate + NADH + H+ (R07136, EC 1.1.1.37). Catalysed by malate dehydrogenase: mdh.
  L-Aspartate <=> 4-Phospho-L-aspartate. ATP + L-Aspartate <=> ADP + 4-Phospho-L-aspartate (R00480, EC 2.7.2.4). Catalysed by aspartate kinase: lysC (Cp267_0179).
  4-Phospho-L-aspartate <=> L-Aspartate 4-semialdehyde. L-Aspartate 4-semialdehyde + Orthophosphate + NADP+ <=> 4-Phospho-L-aspartate + NADPH + H+ (R02291, EC 1.2.1.11). Catalysed by aspartate-semialdehyde dehydrogenase: asd (Cp267_0182).
  Ascorbate <=> L-Ascorbate 6-phosphate. Protein N(pi)-phospho-L-histidine + Ascorbate <=> Protein histidine + L-Ascorbate 6-phosphate (R07671, EC 2.7.1.194). Catalysed by ascorbate PTS system EIIA or EIIAB component: sgaA (Cp267_0091); ascorbate PTS system EIIC component: ulaA (Cp267_0092).
  D-Fructose 6-phosphate <=> D-Fructose 1,6-bisphosphate. ATP + D-Fructose 6-phosphate <=> ADP + D-Fructose 1,6-bisphosphate (R00756, EC 2.7.1.11). Catalysed by ATP-dependent phosphofructokinase / diphosphate-dependent phosphofructokinase: pfkA (Cp267_0915).
  Nitrite <=> Nitric oxide. Nitric oxide + H2O + Ferricytochrome c <=> Nitrite + Ferrocytochrome c + H+ (R00783, EC 1.7.2.1). Catalysed by nitrite reductase (NO-forming): aniA (Cp267_0584).
  Nitrite <=> Nitric oxide. Nitric oxide + H2O + Oxidized azurin <=> Nitrite + Reduced azurin + H+ (R00785, EC 1.7.2.1). Catalysed by nitrite reductase (NO-forming): aniA.
  Nitrite <=> Ammonia. Ammonia + 2 H2O + 6 Ferricytochrome c <=> Nitrite + 6 Ferrocytochrome c + 6 H+ (R05712, EC 1.7.2.2). Catalysed by nitrite reductase (cytochrome c-552): nrfA (Cp267_1919); cytochrome c nitrite reductase small subunit: nrfC (Cp267_1920).
  Nitric oxide <=> Nitrous oxide. 2 Nitric oxide + 2 Ferrocytochrome c + 2 H+ <=> Nitrous oxide + 2 Ferricytochrome c + H2O (R00294, EC 1.7.2.5). Catalysed by nitric oxide reductase subunit B: norB (Cp267_0135).
  Acetaldehyde <=> Acetate. Acetaldehyde + NADP+ + H2O <=> Acetate + NADPH + H+ (R00711, EC 1.2.1.-). Catalysed by aldehyde dehydrogenase: aldA (Cp267_1964).
  Succinate <=> Succinyl-CoA. Succinyl-CoA + Acetate <=> Acetyl-CoA + Succinate (R10343, EC 2.8.3.18). Catalysed by succinyl-CoA:acetate CoA-transferase: cat1 (Cp267_1776).
  Pyruvate <=> Phosphoenolpyruvate. ATP + Pyruvate <=> ADP + Phosphoenolpyruvate (R00200, EC 2.7.1.40). Catalysed by pyruvate kinase: pyk (Cp267_1404).
  Pyruvate <=> Acetyl-CoA. Pyruvate + CoA + NAD+ <=> Acetyl-CoA + CO2 + NADH + H+ (R00209, EC 1.2.1.104). Catalysed by pyruvate dehydrogenase E1 component: aceE (Cp267_1562); dihydrolipoyl dehydrogenase: lpd (Cp267_0254); pyruvate dehydrogenase E2 component (dihydrolipoyllysine-residue acetyltransferase): aceF (Cp267_1495).
  Pyruvate <=> Acetyl-CoA. Acetyl-CoA + Formate <=> CoA + Pyruvate (R00212, EC 2.3.1.54). Catalysed by formate C-acetyltransferase: pflB (Cp267_0266).
  Succinate semialdehyde <=> Succinate. Succinate semialdehyde + NAD+ + H2O <=> Succinate + NADH + H+ (R00713, EC 1.2.1.16). Catalysed by succinate-semialdehyde dehydrogenase / glutarate-semialdehyde dehydrogenase: gabD, Cp267_2006.
  Succinate semialdehyde <=> Succinate. Succinate semialdehyde + NADP+ + H2O <=> Succinate + NADPH + H+ (R00714, EC 1.2.1.16, 1.2.1.79). Catalysed by succinate-semialdehyde dehydrogenase / glutarate-semialdehyde dehydrogenase: gabD, Cp267_2006.
  Oxaloacetate <=> Phosphoenolpyruvate. GTP + Oxaloacetate <=> GDP + Phosphoenolpyruvate + CO2 (R00431, EC 4.1.1.32). Catalysed by phosphoenolpyruvate carboxykinase (GTP): pckG (Cp267_2016).
  Oxaloacetate <=> Phosphoenolpyruvate. ITP + Oxaloacetate <=> IDP + Phosphoenolpyruvate + CO2 (R00726, EC 4.1.1.32). Catalysed by phosphoenolpyruvate carboxykinase (GTP): pckG.
  2-Oxoglutarate <=> Succinyl-CoA. 2-Oxoglutarate + CoA + NAD+ <=> Succinyl-CoA + CO2 + NADH + H+ (R08549, EC 1.2.1.105). Catalysed by dihydrolipoyl dehydrogenase: lpd; multifunctional 2-oxoglutarate metabolism enzyme: odhA (Cp267_0832).
  L-Glutamate <=> L-Glutamyl-tRNA(Glu). tRNA(Glu) + L-Glutamate + ATP <=> L-Glutamyl-tRNA(Glu) + Diphosphate + AMP (R05578, EC 6.1.1.17). Catalysed by glutamyl-tRNA synthetase: gltX (Cp267_0145), gltX1 (Cp267_0939).
  L-Glutamyl-tRNA(Glu) <=> (S)-4-Amino-5-oxopentanoate. L-Glutamyl-tRNA(Glu) + NADPH + H+ <=> (S)-4-Amino-5-oxopentanoate + tRNA(Glu) + NADP+ (R04109, EC 1.2.1.70). Catalysed by glutamyl-tRNA reductase: hemA (Cp267_0286).
  (S)-4-Amino-5-oxopentanoate <=> 5-Aminolevulinate. 5-Aminolevulinate <=> (S)-4-Amino-5-oxopentanoate (R02272, EC 5.4.3.8). Catalysed by glutamate-1-semialdehyde 2,1-aminomutase: hemL (Cp267_0295).
  5-Aminolevulinate <=> Porphobilinogen. 2 5-Aminolevulinate <=> Porphobilinogen + 2 H2O (R00036, EC 4.2.1.24). Catalysed by porphobilinogen synthase: hemB (Cp267_0289).
  Porphobilinogen <=> Hydroxymethylbilane. 4 Porphobilinogen + H2O <=> Hydroxymethylbilane + 4 Ammonia (R00084, EC 2.5.1.61). Catalysed by hydroxymethylbilane synthase: hemC (Cp267_0287).
  Hydroxymethylbilane <=> Uroporphyrinogen III. Hydroxymethylbilane <=> Uroporphyrinogen III + H2O (R03165, EC 4.2.1.75). Catalysed by uroporphyrinogen III methyltransferase / synthase: hemD (Cp267_0288).
  Uroporphyrinogen III <=> Precorrin 2. 2 S-Adenosyl-L-methionine + Uroporphyrinogen III <=> 2 S-Adenosyl-L-homocysteine + Precorrin 2 (R03194, EC 2.1.1.107). Catalysed by uroporphyrin-III C-methyltransferase: cobA (Cp267_1341); uroporphyrinogen III methyltransferase / synthase: hemD.
  3-Phospho-D-glycerate <=> 3-Phosphonooxypyruvate. 3-Phospho-D-glycerate + NAD+ <=> 3-Phosphonooxypyruvate + NADH + H+ (R01513, EC 1.1.1.95). Catalysed by D-3-phosphoglycerate dehydrogenase / 2-oxoglutarate reductase: serA (Cp267_0932).
  D-Fructose 6-phosphate <=> D-Fructose 1,6-bisphosphate. Diphosphate + D-Fructose 6-phosphate <=> Orthophosphate + D-Fructose 1,6-bisphosphate (R00764, EC 2.7.1.90). Catalysed by ATP-dependent phosphofructokinase / diphosphate-dependent phosphofructokinase: pfkA.
  D-Ribose 5-phosphate <=> 5-Phospho-alpha-D-ribose 1-diphosphate. ATP + D-Ribose 5-phosphate <=> AMP + 5-Phospho-alpha-D-ribose 1-diphosphate (R01049, EC 2.7.6.1). Catalysed by ribose-phosphate pyrophosphokinase: prsA (Cp267_0737).
  L-Serine <=> O-Acetyl-L-serine. L-Serine + Acetyl-CoA <=> O-Acetyl-L-serine + CoA (R00586, EC 2.3.1.30). Catalysed by serine O-acetyltransferase: cysE (Cp267_1769).
  Hydrogen sulfide + O-Acetyl-L-serine <=> Acetate + L-Cysteine. O-Acetyl-L-serine + Hydrogen sulfide <=> L-Cysteine + Acetate (R00897, EC 2.5.1.47). Catalysed by cysteine synthase: cysK (Cp267_1768).
  L-Serine <=> 5,10-Methylenetetrahydromethanopterin. L-Serine + 5,6,7,8-Tetrahydromethanopterin <=> 5,10-Methylenetetrahydromethanopterin + Glycine + H2O (R09099, EC 2.1.2.1). Catalysed by glycine hydroxymethyltransferase: glyA.
  2-Phospho-D-glycerate <=> 3-Phospho-D-glycerate (R01518, EC 5.4.2.11). Catalysed by 2,3-bisphosphoglycerate-dependent phosphoglycerate mutase: gpmA (Cp267_0272).
  alpha-D-Glucose 6-phosphate <=> beta-D-Fructose 6-phosphate (R02740, EC 5.3.1.9). Catalysed by glucose-6-phosphate isomerase: pgi.
  3-Fumarylpyruvate <=> Fumarate + Pyruvate. 3-Fumarylpyruvate + H2O <=> Fumarate + Pyruvate (R01085, EC 3.7.1.5). Catalysed by acylpyruvate hydrolase: hpaF (Cp267_0160).
  D-Gluconic acid <=> 6-Phospho-D-gluconate. ATP + D-Gluconic acid <=> ADP + 6-Phospho-D-gluconate (R01737, EC 2.7.1.12). Catalysed by gluconokinase: idnK (Cp267_0147).
  L-Aspartate 4-semialdehyde <=> (2S,4S)-4-Hydroxy-2,3,4,5-tetrahydrodipicolinate. L-Aspartate 4-semialdehyde + Pyruvate <=> (2S,4S)-4-Hydroxy-2,3,4,5-tetrahydrodipicolinate + H2O (R10147, EC 4.3.3.7). Catalysed by 4-hydroxy-tetrahydrodipicolinate synthase: dapA (Cp267_1321), dapA1 (Cp267_1702), nanL (Cp267_2145).
  Urea <=> HCO3- + Ammonia. Urea + 2 H2O <=> HCO3- + 2 Ammonia (R13420, EC 3.5.1.5). Catalysed by urease subunit alpha: ureC (Cp267_1993); urease subunit beta: ureB (Cp267_1994); urease subunit gamma: ureA (Cp267_1995).
  Ammonia <=> L-Glutamine. ATP + L-Glutamate + Ammonia <=> ADP + Orthophosphate + L-Glutamine (R00253, EC 6.3.1.2). Catalysed by glutamine synthetase: glnA2 (Cp267_1545).
  3'-Phosphoadenylyl sulfate <=> Adenylyl sulfate. 3'-Phosphoadenylyl sulfate + H2O <=> Adenylyl sulfate + Orthophosphate (R00508, EC 3.1.3.7). Catalysed by 3'(2'), 5'-bisphosphate nucleotidase: cysQ (Cp267_0662); bifunctional oligoribonuclease and PAP phosphatase NrnA: Cp267_1332.
  Thiosulfate <=> Sulfite. Thiosulfate + Cyanide ion <=> Sulfite + Thiocyanate (R01931, EC 2.8.1.1). Catalysed by thiosulfate/3-mercaptopyruvate sulfurtransferase: cysA (Cp267_0498), sseB (Cp267_1937).
  D-Glucose 1-phosphate <=> UDP-glucose. UTP + D-Glucose 1-phosphate <=> Diphosphate + UDP-glucose (R00289, EC 2.7.7.9). Catalysed by UTP--glucose-1-phosphate uridylyltransferase: galU (Cp267_0698).
  UDP-glucose <=> UDP-glucuronate. UDP-glucose + H2O + 2 NAD+ <=> UDP-glucuronate + 2 NADH + 2 H+ (R00286, EC 1.1.1.22). Catalysed by UDPglucose 6-dehydrogenase: udgA (Cp267_2004).
  O-Phospho-L-serine <=> L-Serine. O-Phospho-L-serine + H2O <=> L-Serine + Orthophosphate (R00582, EC 3.1.3.3). Catalysed by phosphoserine phosphatase: serB (Cp267_1731).
  Ethanol <=> Acetaldehyde. Ethanol + NAD+ <=> Acetaldehyde + NADH + H+ (R00754, EC 1.1.1.1). Catalysed by alcohol dehydrogenase, propanol-preferring: adhA (Cp267_1963).
  D-Fructose 1-phosphate <=> Glycerone phosphate. D-Fructose 1-phosphate <=> Glycerone phosphate + D-Glyceraldehyde (R02568, EC 4.1.2.13). Catalysed by fructose-bisphosphate aldolase, class II: fbaA.
  alpha-D-Glucose <=> beta-D-Glucose (R01602, EC 5.1.3.3). Catalysed by aldose 1-epimerase: yihR (Cp267_0840).
  beta-D-Glucose <=> beta-D-Glucose 6-phosphate. ATP + beta-D-Glucose <=> ADP + beta-D-Glucose 6-phosphate (R01600, EC 2.7.1.2). Catalysed by glucokinase: glk (Cp267_1474), nanK (Cp267_2139).
  beta-D-Glucose <=> beta-D-Glucose 6-phosphate. Polyphosphate + beta-D-Glucose <=> Polyphosphate + beta-D-Glucose 6-phosphate (R02187, EC 2.7.1.63). Catalysed by polyphosphate glucokinase: ppgK (Cp267_1262).
  alpha-D-Glucose <=> alpha-D-Glucose 6-phosphate. ATP + alpha-D-Glucose <=> ADP + alpha-D-Glucose 6-phosphate (R01786, EC 2.7.1.2). Catalysed by glucokinase: glk, nanK.
  alpha-D-Glucose <=> alpha-D-Glucose 6-phosphate. Polyphosphate + alpha-D-Glucose <=> Polyphosphate + alpha-D-Glucose 6-phosphate (R02189, EC 2.7.1.63). Catalysed by polyphosphate glucokinase: ppgK.
  D-Glucose 1-phosphate <=> alpha-D-Glucose 6-phosphate (R00959, EC 5.4.2.2). Catalysed by phosphoglucomutase: pgm1 (Cp267_1758).
  Benzoyl phosphate <=> Benzoate. Benzoyl phosphate + H2O <=> Benzoate + Orthophosphate (R01421, EC 3.6.1.7). Catalysed by acylphosphatase: acyP (Cp267_1389).
  L-Homoserine <=> O-Phospho-L-homoserine. ATP + L-Homoserine <=> ADP + O-Phospho-L-homoserine (R01771, EC 2.7.1.39). Catalysed by homoserine kinase: thrB (Cp267_0868).
  O-Phospho-L-homoserine <=> L-Threonine. O-Phospho-L-homoserine + H2O <=> L-Threonine + Orthophosphate (R01466, EC 4.2.3.1). Catalysed by threonine synthase: thrC (Cp267_1540).
  L-Homoserine <=> L-Aspartate 4-semialdehyde. L-Homoserine + NAD+ <=> L-Aspartate 4-semialdehyde + NADH + H+ (R01773, EC 1.1.1.3). Catalysed by homoserine dehydrogenase: thrA (Cp267_0867).
  L-Homoserine <=> L-Aspartate 4-semialdehyde. L-Homoserine + NADP+ <=> L-Aspartate 4-semialdehyde + NADPH + H+ (R01775, EC 1.1.1.3). Catalysed by homoserine dehydrogenase: thrA.
  (S)-Lactate <=> Pyruvate. (S)-Lactate + NAD+ <=> Pyruvate + NADH + H+ (R00703, EC 1.1.1.27). Catalysed by L-lactate dehydrogenase: ldh (Cp267_0316), ldh (Cp267_2066).
  N-Succinyl-LL-2,6-diaminoheptanedioate <=> LL-2,6-Diaminoheptanedioate. N-Succinyl-LL-2,6-diaminoheptanedioate + H2O <=> Succinate + LL-2,6-Diaminoheptanedioate (R02734, EC 3.5.1.18). Catalysed by succinyl-diaminopimelate desuccinylase: dapE (Cp267_0813).
  LL-2,6-Diaminoheptanedioate <=> meso-2,6-Diaminoheptanedioate (R02735, EC 5.1.1.7). Catalysed by diaminopimelate epimerase: dapF (Cp267_1299).
  meso-2,6-Diaminoheptanedioate <=> L-Lysine. meso-2,6-Diaminoheptanedioate <=> L-Lysine + CO2 (R00451, EC 4.1.1.20). Catalysed by diaminopimelate decarboxylase: lysA (Cp267_0648), lysA (Cp267_0866).
  D-Fructose <=> D-Fructose 1-phosphate. Protein N(pi)-phospho-L-histidine + D-Fructose <=> Protein histidine + D-Fructose 1-phosphate (R03232, EC 2.7.1.202). Catalysed by fructose PTS system EIIBC or EIIC component: ptsF (Cp267_1290).
  D-Allose 6-phosphate <=> D-Allulose 6-phosphate (R09030, EC 5.3.1.6). Catalysed by ribose 5-phosphate isomerase B: rpiB.
  O-Phospho-L-serine <=> 3-Phosphonooxypyruvate. O-Phospho-L-serine + 2-Oxoglutarate <=> 3-Phosphonooxypyruvate + L-Glutamate (R04173, EC 2.6.1.52). Catalysed by phosphoserine aminotransferase: serC (Cp267_0630).
  2,3,4,5-Tetrahydrodipicolinate <=> (2S,4S)-4-Hydroxy-2,3,4,5-tetrahydrodipicolinate. 2,3,4,5-Tetrahydrodipicolinate + NAD+ + H2O <=> (2S,4S)-4-Hydroxy-2,3,4,5-tetrahydrodipicolinate + NADH + H+ (R04198, EC 1.17.1.8). Catalysed by 4-hydroxy-tetrahydrodipicolinate reductase: dapB (Cp267_1323).
  2,3,4,5-Tetrahydrodipicolinate <=> (2S,4S)-4-Hydroxy-2,3,4,5-tetrahydrodipicolinate. 2,3,4,5-Tetrahydrodipicolinate + NADP+ + H2O <=> (2S,4S)-4-Hydroxy-2,3,4,5-tetrahydrodipicolinate + NADPH + H+ (R04199, EC 1.17.1.8). Catalysed by 4-hydroxy-tetrahydrodipicolinate reductase: dapB.
  2,3,4,5-Tetrahydrodipicolinate <=> N-Succinyl-2-L-amino-6-oxoheptanedioate. Succinyl-CoA + 2,3,4,5-Tetrahydrodipicolinate + H2O <=> CoA + N-Succinyl-2-L-amino-6-oxoheptanedioate (R04365, EC 2.3.1.117). Catalysed by 2,3,4,5-tetrahydropyridine-2,6-dicarboxylate N-succinyltransferase: dapD (Cp267_0810), dapD1 (Cp267_0812).
  N-Succinyl-LL-2,6-diaminoheptanedioate <=> N-Succinyl-2-L-amino-6-oxoheptanedioate. N-Succinyl-LL-2,6-diaminoheptanedioate + 2-Oxoglutarate <=> N-Succinyl-2-L-amino-6-oxoheptanedioate + L-Glutamate (R04475, EC 2.6.1.17). Catalysed by acetylornithine/N-succinyldiaminopimelate aminotransferase: argD (Cp267_0993).
  trans-3-Chloro-2-propene-1-ol <=> trans-3-Chloroallyl aldehyde. trans-3-Chloro-2-propene-1-ol + NAD+ <=> trans-3-Chloroallyl aldehyde + NADH + H+ (R05233, EC 1.1.1.1). Catalysed by alcohol dehydrogenase, propanol-preferring: adhA.
  cis-3-Chloro-2-propene-1-ol <=> cis-3-Chloroallyl aldehyde. cis-3-Chloro-2-propene-1-ol + NAD+ <=> cis-3-Chloroallyl aldehyde + NADH + H+ (R05234, EC 1.1.1.1). Catalysed by alcohol dehydrogenase, propanol-preferring: adhA.
  1-Hydroxymethylnaphthalene <=> 1-Naphthaldehyde. 1-Hydroxymethylnaphthalene + NAD+ <=> 1-Naphthaldehyde + NADH + H+ (R06917, EC 1.1.1.1). Catalysed by alcohol dehydrogenase, propanol-preferring: adhA.
  (2-Naphthyl)methanol <=> 2-Naphthaldehyde. (2-Naphthyl)methanol + NAD+ <=> 2-Naphthaldehyde + NADH + H+ (R06927, EC 1.1.1.1). Catalysed by alcohol dehydrogenase, propanol-preferring: adhA.
  Trinitrotoluene <=> 4-Hydroxylamino-2,6-dinitrotoluene. Trinitrotoluene + 2 NADPH + 2 H+ <=> 4-Hydroxylamino-2,6-dinitrotoluene + 2 NADP+ + H2O (R08014, EC 1.-.-.-). Catalysed by N-ethylmaleimide reductase: nemA (Cp267_0325).
  Trinitrotoluene <=> 4-Hydroxylamino-2,6-dinitrotoluene. Trinitrotoluene + 2 NADH + 2 H+ <=> 4-Hydroxylamino-2,6-dinitrotoluene + 2 NAD+ + H2O (R08017, EC 1.-.-.-). Catalysed by N-ethylmaleimide reductase: nemA.
  Trinitrotoluene <=> 2-Hydroxylamino-4,6-dinitrotoluene. Trinitrotoluene + 2 NADH + 2 H+ <=> 2-Hydroxylamino-4,6-dinitrotoluene + 2 NAD+ + H2O (R08042, EC 1.-.-.-). Catalysed by N-ethylmaleimide reductase: nemA.
  Methanesulfonic acid <=> Sulfite. Methanesulfonic acid + Reduced FMN + Oxygen <=> FMN + Sulfite + H2O + Formaldehyde (R10206, EC 1.14.14.34, 1.14.14.5). Catalysed by FMN reductase: Cp267_1209, azoR (Cp267_1294).

Name of this pathway: Microbial metabolism in diverse environments - Corynebacterium pseudotuberculosis 267
KEGG pathway cor01120
Class: Pathway map

Modules complete in this genome
  Pentose phosphate pathway (Pentose phosphate cycle) (M00004)
  Pentose phosphate pathway, oxidative phase, glucose-6P => ribulose-5P (M00006)
  Pentose phosphate pathway, non-oxidative phase, fructose-6P => ribose-5P (M00007)
  Phosphate acetyltransferase-acetate kinase pathway, acetyl-CoA => acetate (M00579)
  CAM (Crassulacean acid metabolism), dark (M00168)
